Cardiolipin Biosynthesis CL(20:3(11Z,14Z,17Z)/18:4(6Z,9Z,12Z,15Z)/16:0/18:0) (SMP0326254)

Organism: Mus musculus
Category: Metabolite Pathway / Metabolic

Description
Cardiolipin (CL) is an important component of the inner mitochondrial membrane where it constitutes about 20% of the total lipid composition. It is essential for the optimal function of numerous enzymes that are involved in mitochondrial energy metabolism (Wikipedia). Cardiolipin biosynthesis occurs mainly in the mitochondria, but there also exists an alternative synthesis route for CDP-diacylglycerol that takes place in the endoplasmic reticulum. This second route may supplement this pathway. All membrane-localized enzymes are coloured dark green in the image. First, dihydroxyacetone phosphate (or glycerone phosphate) from glycolysis is used by the cytosolic enzyme glycerol-3-phosphate dehydrogenase [NAD(+)] to synthesize sn-glycerol 3-phosphate. Second, the mitochondrial outer membrane enzyme glycerol-3-phosphate acyltransferase esterifies an acyl-group to the sn-1 position of sn-glycerol 3-phosphate to form 1-acyl-sn-glycerol 3-phosphate (lysophosphatidic acid or LPA). Third, the enzyme 1-acyl-sn-glycerol-3-phosphate acyltransferase converts LPA into phosphatidic acid (PA or 1,2-diacyl-sn-glycerol 3-phosphate) by esterifying an acyl-group to the sn-2 position of the glycerol backbone. PA is then transferred to the inner mitochondrial membrane to continue cardiolipin synthesis. Fourth, magnesium-dependent phosphatidate cytidylyltransferase catalyzes the conversion of PA into CDP-diacylglycerol. Fifth, CDP-diacylglycerol--glycerol-3-phosphate 3-phosphatidyltransferase synthesizes phosphatidylglycerophosphate (PGP). Sixth, phosphatidylglycerophosphatase and protein-tyrosine phosphatase dephosphorylates PGP to form phosphatidylglycerol (PG). Last, cardiolipin synthase catalyzes the synthesis of cardiolipin by transferring a phosphatidyl group from a second CDP-diacylglycerol to PG. It requires a divalent metal cation cofactor.

Reactions among these elements
1. Dihydroxyacetone phosphate + NADH => Glycerol 3-phosphate + NAD; catalyst: Glycerol-3-phosphate dehydrogenase [NAD(+)], cytoplasmic (Gpd1)

Proteins
Glycerol-3-phosphate dehydrogenase [NAD(+)], cytoplasmic (Gpd1, P13707); Glycerol-3-phosphate dehydrogenase [NAD(+)], cytoplasmic (Gpd1, Q5DTS5); 1-Acyl-sn-glycerol-3-phosphate acyltransferase epsilon (Agpat5, Q9D1E8); 1-acyl-sn-glycerol-3-phosphate acyltransferase epsilon (Agpat5, Q8CGN6); Phosphatidate cytidylyltransferase 2 (Cds2, Q99L43); Phosphatidate cytidylyltransferase 2 (Cds2, Q6NSU1); CDP-diacylglycerol--glycerol-3-phosphate 3-phosphatidyltransferase, mitochondrial (Pgs1, Q8BHF7); CDP-diacylglycerol--glycerol-3-phosphate 3-phosphatidyltransferase, mitochondrial (Pgs1, Q8R4R7); Phosphatidylglycerophosphatase and protein-tyrosine phosphatase 1 (Ptpmt1, Q66GT5); Phosphatidylglycerophosphatase and protein-tyrosine phosphatase 1 (Ptpmt1, Q9D622); Glycerol-3-phosphate acyltransferase; Cardiolipin synthase

Genes in the diagram
Gpam, Crls1

Metabolites
CDP-DG(16:0/18:0); Coenzyme A; Cytidine monophosphate; Cytidine triphosphate; Dihydroxyacetone phosphate; Eicosatrienoyl-CoA; Glycerol 3-phosphate; Hydrogen Ion; NAD; NADH; PG(16:0/16:0); Phosphate; Pyrophosphate; Stearidonoyl-CoA; Water

References
PMID 3027100, PMID 3755721, PMID 3015943, PMID 1721057, PMID 16682971, PMID 16141072